AGORA2 Escherichia coli O104 H4 str 01 09591: Biotin metabolism
Organism: Escherichia coli O104 H4 str 01 09591
19 reactions and 12 genes.

reaction | equation | compartment | EC | gene rule | PMID
8-amino-7-oxononanoate synthase | L-alanine + H+ + Pimeloyl-CoA ⇌ 8-Amino-7-oxononanoate + CO2 + CoA | cytosol | 2.3.1.47 | - | -
adenosylmethionine-8-amino-7-oxononanoate transaminase | 8-Amino-7-oxononanoate + S-Adenosyl-L-methionine ⇌ S-Adenosyl-4-methylthio-2-oxobutanoate + 7,8-Diaminononanoate | cytosol | 2.6.1.62 | 1042803.5.831.peg or 1042803.5.832.peg | -
dethiobiotin synthase | ATP + CO2 + 7,8-Diaminononanoate → ADP + Dethiobiotin + 3 H+ + phosphate | cytosol | 6.3.3.3 | 1042803.5.1708.peg or 1042803.5.836.peg | -
Biotin synthase | S-Adenosyl-L-methionine + Dethiobiotin + Sulfur → Biotin + 5-Deoxyadenosine + H+ + L-methionine | cytosol | 2.8.1.6 | 1042803.5.833.peg | -
Biotin-amide amidohydrolase | Biotin amide + H2O ⇌ Biotin + Ammonium | cytosol | - | WP_001298964.1 or HUSEC41_RS22850 | -
Biotin sulfoxide reductase | d-biotin d-sulfoxide + H+ + NADH → Biotin + H2O + NAD+ | cytosol | 1.-.-.- | HUSEC41_RS20595 | -
Biotin sulfoxide reductase | d-biotin d-sulfoxide + H+ + NADPH → Biotin + H2O + NADP+ | cytosol | 1.-.-.- | HUSEC41_RS20595 | -
biotin-carboxyl-carrier-protein:carbon-dioxide ligase (ADP-forming) | Holocarboxylase (biotin covalent bound to Lys residue of apoC) + ATP + Bicarbonate → ADP + Carboxybiotin-carboxyl-carrier protein + H+ + phosphate | cytosol | - | (HUSEC41_RS18830 and unknown gene and HUSEC41_RS22955 and unknown gene) or WP_000815551.1 | -
Biotinidase (Biotin) | Biocytin + H2O → Biotin + L-lysine | cytosol | 3.5.1.12 | HUSEC41_RS22850 or WP_001298964.1 | -
Malonyl-CoA methyltransferase BioC | S-Adenosyl-L-methionine + Malonyl-CoA → S-Adenosyl-L-homocysteine + Malonyl-CoA methyl ester | cytosol | 2.1.1.197 | - | -
Malonyl-CoA condensation catalyzed by FabH | H+ + Malonyl-[acyl-carrier protein] + Malonyl-CoA methyl ester → 3-ketoglutaryl-ACP methyl ester + CO2 + CoA | cytosol | - | - | -
3-ketoacyl-ACP-reductase (FabG) | 3-ketoglutaryl-ACP methyl ester + H+ + NADPH → 3-hydroxyglutaryl-ACP methyl ester + NADP+ | cytosol | - | - | -
3-hydroxyacyl-ACP-dehydratase (FabZ) | 3-hydroxyglutaryl-ACP methyl ester → Enoylglutaryl-ACP methyl ester + H2O | cytosol | - | - | -
Enoyl-ACP-reductase (FabI) | Enoylglutaryl-ACP methyl ester + H+ + NADPH → Glutaryl-ACP methyl ester + NADP+ | cytosol | - | - | -
Glutaryl-ACP condensation catalyzed by FabB or FabF | Glutaryl-ACP methyl ester + H+ + Malonyl-[acyl-carrier protein] → 3-ketopimeloyl-ACP methyl ester + acyl carrier protein + CO2 | cytosol | - | - | -
3-ketoacyl-ACP-reductase (FabG) | 3-ketopimeloyl-ACP methyl ester + H+ + NADPH → 3-hydroxypimeloyl-ACP methyl ester + NADP+ | cytosol | - | - | -
3-hydroxyacyl-ACP-dehydratase (FabZ) | 3-hydroxypimeloyl-ACP methyl ester → Enoylpimeloyl-ACP methyl ester + H2O | cytosol | - | - | -
Enoyl-ACP-reductase (FabI) | Enoylpimeloyl-ACP methyl ester + H+ + NADPH → NADP+ + Pimeloyl-ACP methyl ester | cytosol | - | - | -
Cleavage of ester from pimeloyl-ACP methyl ester (BioH) | H2O + Pimeloyl-ACP methyl ester → H+ + methanol + Pimeloyl-ACP | cytosol | 3.1.1.85 | 1042803.5.3789_4.peg | -